One subsystem of AGORA2 Clostridioides difficile 6503, a genome-scale metabolic model of Clostridioides difficile 6503, version 2.01: 15 reactions and 26 genes.

- 5-amino-1-(5-phospho-D-ribosyl)imidazole-4-carboxylate + proton -> 5-amino-1-(5-phospho-D-ribosyl)imidazole + Carbon dioxide in the cytosol. 5aizc decarboxylase (EC 4.1.1.21), encoded by (CDF6503_RS0111080 and unknown gene) or CDF6503_RS0111080.
- 5-Hydroxyisourate + Water <-> 5-Hydroxy-2-oxo-4-ureido-2,5-dihydro-1H-imidazole-5-carboxylate + proton in the cytosol. 5-Hydroxyisourate amidohydrolase, encoded by WP_022616993.1 or CDF6503_RS0106375.
- 5-Hydroxy-2-oxo-4-ureido-2,5-dihydro-1H-imidazole-5-carboxylate + proton -> Allantoin + Carbon dioxide in the cytosol. 2-oxo-4-hydroxy-4-carboxy-5-ureidoimidazoline decarboxylase (EC 4.1.1.97), encoded by WP_022617147.1.
- Adenosine + Water + proton -> Inosine + Ammonium in the cytosol. Adenosine Deaminase (EC 3.5.4.4), encoded by WP_038811107.1 or CDF6503_RS0110075.
- Inosine + hydrogenphosphate <-> Hypoxanthine + alpha-D-Ribose 1-phosphate in the cytosol. Purine-Nucleoside Phosphorylase (Inosine) (EC 2.4.2.1, 2.4.2.15), encoded by CDF6503_RS0105310 or WP_003428372.1 or WP_085051501.1.
- Deoxyinosine + hydrogenphosphate <-> 2-Deoxy-D-ribose 1-phosphate + Hypoxanthine in the cytosol. Purine-Nucleoside Phosphorylase (Deoxyinosine) (EC 2.4.2.1, 2.4.2.4), encoded by CDF6503_RS0105310 or WP_003428372.1.
- 2-deoxyadenosine + hydrogenphosphate <-> 2-Deoxy-D-ribose 1-phosphate + Adenine in the cytosol. Purine-Nucleoside Phosphorylase (Deoxyadenosine) (EC 2.4.2.1), encoded by CDF6503_RS0105310 or WP_003428372.1.
- Deoxyguanosine + hydrogenphosphate <-> 2-Deoxy-D-ribose 1-phosphate + Guanine in the cytosol. Purine-Nucleoside Phosphorylase (Deoxyguanosine) (EC 2.4.2.1, 2.4.2.4), encoded by CDF6503_RS0105310 or WP_003428372.1.
- Guanine + Water + proton -> Ammonium + Xanthine in the cytosol. Guanine Deaminase (EC 3.5.4.3), encoded by (CDF6503_RS0110225 or CDF6503_RS0107495 or CDF6503_RS0100815) or (CDF6503_RS0110075 or WP_038811107.1).
- 5-Phospho-alpha-D-ribose 1-diphosphate + Xanthine -> Diphosphate + Xanthosine 5-phosphate in the cytosol. xanthine phosphoribosyltransferase (EC 2.4.2.22, 2.4.2.8), encoded by (CDF6503_RS0112015 or CDF6503_RS0106165) or (WP_003430717.1 or CDF6503_RS0108675).
- Water + Nicotinamide adenine dinucleotide + Xanthine -> proton + Nicotinamide adenine dinucleotide - reduced + Urate in the cytosol. Xanthine:NAD+ Oxidoreductase (EC 1.17.1.4), encoded by (CDF6503_RS0107535 or CDF6503_RS0107505) and (CDF6503_RS0103810 or CDF6503_RS0110245 or CDF6503_RS0113170) and (CDF6503_RS0113165 or CDF6503_RS0107500 or CDF6503_RS0110245).
- hydrogenphosphate + Urate-3-ribonucleoside <-> alpha-D-Ribose 1-phosphate + Urate in the cytosol. Urate-3-ribonucleoside:orthophosphate D-ribosyltransferase, encoded by WP_085051448.1 or CDF6503_RS0105315.
- Nebularine + hydrogenphosphate <-> Purine + alpha-D-Ribose 1-phosphate in the cytosol. Purine nucleoside:orthophosphate ribosyltransferase, encoded by WP_003428372.1.
- Guanosine + hydrogenphosphate <-> Guanine + alpha-D-Ribose 1-phosphate in the cytosol. Purine-Nucleoside Phosphorylase (Guanosine) (EC 2.4.2.1, 2.4.2.15), encoded by CDF6503_RS0105310 or WP_003428372.1 or WP_085051501.1.
- Water + IMP -> Inosine + hydrogenphosphate in the cytosol. 5-Nucleotidase (IMP) (EC 3.1.3.5, 3.1.3.99), encoded by CDF6503_RS0109395.

Genes: CDF6503_RS0111080, WP_022616993.1, CDF6503_RS0106375, WP_038811107.1, CDF6503_RS0110075, WP_022617147.1, CDF6503_RS0110225, CDF6503_RS0107495, CDF6503_RS0100815, CDF6503_RS0109395, WP_003428372.1, CDF6503_RS0105310, WP_085051501.1, WP_085051448.1, CDF6503_RS0105315, CDF6503_RS0112015, CDF6503_RS0106165, WP_003430717.1, CDF6503_RS0108675, CDF6503_RS0107535, CDF6503_RS0107505, CDF6503_RS0103810, CDF6503_RS0110245, CDF6503_RS0113170, CDF6503_RS0113165, CDF6503_RS0107500

Subsystem: Purine catabolism